One subsystem of HS (PaulineGHG/aucomana), a genome-scale metabolic model of an organism or community that the file does not name: 6 reactions and 7 genes.

- H+ + pyruvate + D-glyceraldehyde 3-phosphate => 1-deoxy-D-xylulose 5-phosphate + CO2 in the cytosol. 1-deoxy-D-xylulose-5-phosphate synthase, encoded by CP000802_1_0490.
- 1-deoxy-D-xylulose 5-phosphate + 2-iminoacetate + a thiocarboxylated-[ThiS sulfur-carrier protein] => 2-[(2R,5Z)-2-carboxy-4-methylthiazol-5(2H)-ylidene]ethyl phosphate + 2 H2O + a [ThiS sulfur-carrier protein] in the cytosol. thiazole synthase, encoded by CP000802_1_4225.
- a [ThiS sulfur-carrier protein] + ATP + H+ => a carboxy-adenylated-[ThiS sulfur-carrier protein] + diphosphate in the cytosol. ATP:[ThiS] adenylyltransferase, encoded by CP000802_1_4227.
- S-adenosyl-L-methionine + L-tyrosine + NADPH => 2-iminoacetate + 4-methylphenol + 5'-deoxyadenosine + L-methionine + NADP+ + H+ in the cytosol. 2-iminoacetate synthase, encoded by CP000802_1_4224.
- a [ThiI sulfur-carrier protein]-L-cysteine + an [L-cysteine desulfurase]-S-sulfanyl-L-cysteine => an [L-cysteine desulfurase]-L-cysteine + a [ThiI sulfur-carrier protein]-S-sulfanyl-L-cysteine in the cytosol. cysteine desulfurase, encoded by (CP000802_1_1753) or (CP000802_1_2670) or (CP000802_1_2947).
- L-cysteine + an [L-cysteine desulfurase]-L-cysteine => L-alanine + an [L-cysteine desulfurase]-S-sulfanyl-L-cysteine in the cytosol. cysteine desulfurase, encoded by (CP000802_1_2670) or (CP000802_1_1753) or (CP000802_1_2947).

Genes: CP000802_1_0490, CP000802_1_4224, CP000802_1_1753, CP000802_1_2670, CP000802_1_2947, CP000802_1_4227, CP000802_1_4225

Subsystem: thiazole component of thiamine diphosphate biosynthesis I